Nucleotide interconversion in Salmonella enterica subsp enterica serovar Enteritidis str CDC 2010K 1745
Subsystem of AGORA2 Salmonella enterica subsp enterica serovar Enteritidis str CDC 2010K 1745, a genome-scale metabolic model of Salmonella enterica subsp enterica serovar Enteritidis str CDC 2010K 1745, version 2.01. It holds 75 reactions and 42 genes.

1. 2,3-Cyclic UMP 3-nucleotidohydrolase, EC 3.1.4.16
   2,3-cyclic UMP(1-) + H2O → 3-UMP(2-) + H+  (cytosol)
   Genes: SEEE1745_RS40250

2. 2,3-Cyclic CMP 3-nucleotidohydrolase, EC 3.1.4.16
   2,3-Cyclic CMP + H2O → 3-cmp + H+  (cytosol)
   Genes: SEEE1745_RS40250

3. 2,3-Cyclic AMP 3-nucleotidohydrolase, EC 3.1.4.16
   2,3-Cyclic AMP + H2O → 3-AMP(2-) + H+  (cytosol)
   Genes: SEEE1745_RS40250

4. 2,3-Cyclic GMP 3-nucleotidohydrolase, EC 3.1.4.16
   2,3-Cyclic GMP + H2O → 3-GMP + H+  (cytosol)
   Genes: SEEE1745_RS40250

5. Adenylate Kinase, EC 2.7.4.3
   AMP + ATP ⇌ 2 ADP  (cytosol)
   Genes: 886727.3.1502_17.peg

6. adenylate kinase (Inorganic triphosphate), EC 2.7.4.3
   AMP + triphosphate(5-) ⇌ ADP + Diphosphate  (cytosol)
   Genes: SEEE1745_RS31120

7. Adentylate Kinase (GTP), EC 2.7.4.10, 2.7.4.4
   AMP + GTP ⇌ ADP + GDP  (cytosol)
   Genes: 886727.3.1502_17.peg

8. Adenylate Cyclase, EC 4.6.1.1
   ATP → 3,5-cyclic AMP(1-) + Diphosphate  (cytosol)
   Genes: (SEEE1745_RS34510 or SEEE1745_RS25000) or (SEEE1745_RS25000 or SEEE1745_RS34510)

9. ADPribose Diphosphatase, EC 3.6.1.13
   ADPribose + H2O → AMP + 2 H+ + alpha-D-Ribose 5-phosphate  (cytosol)
   Genes: SEEE1745_RS34590

10. AMP nucleosidase, EC 3.2.2.4
   AMP + H2O → Adenine + alpha-D-Ribose 5-phosphate  (cytosol)
   Genes: SEEE1745_RS29835

11. Purine-Nucleoside Phosphorylase (Adenosine), EC 2.4.2.1
   Adenosine + phosphate ⇌ Adenine + alpha-D-Ribose 1-phosphate  (cytosol)
   Genes: SEEE1745_RS25905 or SEEE1745_RS32910

12. Purine-Nucleoside Phosphorylase (Xanthosine), EC 2.4.2.-, 2.4.2.1
   phosphate + xanthosine ⇌ alpha-D-Ribose 1-phosphate + Xanthine  (cytosol)
   Genes: SEEE1745_RS25905 or SEEE1745_RS32910

13. Ap4A hydrolase, EC 3.6.1.41
   P(1),P(4)-bis(5-adenosyl) tetraphosphate(4-) + H2O → 2 ADP + 2 H+  (cytosol)
   Genes: SEEE1745_RS27890

14. 3, 5-Bisphosphate Nucleotidase, EC 3.1.3.7, 3.1.3.97
   H2O + adenosine 3,5-bismonophosphate(4-) → AMP + phosphate  (cytosol)
   Genes: SEEE1745_RS40245

15. ATPcytidine 5-Phosphotransferase, EC 2.7.1.213, 2.7.1.48
   ATP + Cytidine → ADP + CMP + H+  (cytosol)
   Genes: SEEE1745_RS29260

16. cytidine kinase (GTP), EC 2.7.1.213, 2.7.1.48
   Cytidine + GTP → CMP + GDP + H+  (cytosol)
   Genes: SEEE1745_RS29260

17. Cytidylate Kinase (CMP), EC 2.7.4.14, 2.7.4.25
   ATP + CMP ⇌ ADP + CDP  (cytosol)
   Genes: SEEE1745_RS32100

18. adenylate kinase (CTP)
   AMP + CTP ⇌ ADP + CDP  (cytosol)
   Genes: 886727.3.1502_17.peg

19. Nucleoside-Diphosphate Kinase (ATP:CDP), EC 2.7.4.6
   ATP + CDP ⇌ ADP + CTP  (cytosol)
   Genes: SEEE1745_RS33410

20. dCTP deaminase, EC 3.5.4.13
   CTP + H2O + H+ → Ammonium + UTP  (cytosol)
   Genes: SEEE1745_RS29265

21. CTP Synthase (NH3), EC 6.3.4.2
   ATP + Ammonium + UTP → ADP + CTP + 2 H+ + phosphate  (cytosol)
   Genes: SEEE1745_RS35780

22. ribonucleoside-triphosphate reductase (CTP), EC 1.17.4.2
   CTP + Reduced thioredoxin → dCTP + H2O + Oxidized thioredoxin  (cytosol)
   Genes: SEEE1745_RS40105

23. adenylate kinase (dCTP)
   AMP + dCTP ⇌ ADP + dCDP  (cytosol)
   Genes: 886727.3.1502_17.peg

24. Cytidylate Kinase (dCMP), EC 2.7.4.13, 2.7.4.14, 2.7.4.25
   ATP + dCMP ⇌ ADP + dCDP  (cytosol)
   Genes: SEEE1745_RS32100

25. Nucleoside-Diphosphate Kinase (ATP:dCDP), EC 2.7.4.6
   ATP + dCDP ⇌ ADP + dCTP  (cytosol)
   Genes: SEEE1745_RS33410

26. dCTP deaminase, EC 3.5.4.13
   dCTP + H2O + H+ → dUTP + Ammonium  (cytosol)
   Genes: SEEE1745_RS29265

27. adenylate kinase (dUTP)
   AMP + dUTP ⇌ ADP + dUDP  (cytosol)
   Genes: 886727.3.1502_17.peg

28. Nucleoside-Diphosphate Kinase (ATP:dUDP), EC 2.7.4.6
   ATP + dUDP ⇌ ADP + dUTP  (cytosol)
   Genes: SEEE1745_RS33410

29. UTPcytidine 5-phosphotransferase, EC 2.7.1.48
   Cytidine + UTP → CMP + H+ + UDP  (cytosol)
   Genes: SEEE1745_RS29260

30. Nucleoside-Diphosphate Kinase (ATP:UDP), EC 2.7.4.6
   ATP + UDP ⇌ ADP + UTP  (cytosol)
   Genes: 886727.3.1989_16.peg

31. ribonucleoside-triphosphate reductase (UTP), EC 1.17.4.2
   Reduced thioredoxin + UTP → dUTP + H2O + Oxidized thioredoxin  (cytosol)
   Genes: SEEE1745_RS40105

32. Uridine triphosphate:AMP phosphotransferase, EC 2.7.4.10
   AMP + UTP ⇌ ADP + UDP  (cytosol)
   Genes: 886727.3.1502_17.peg

33. Ribonucleoside-Diphosphate Reductase (CDP), EC 1.17.4.1
   CDP + Reduced thioredoxin → dCDP + H2O + Oxidized thioredoxin  (cytosol)
   Genes: SEEE1745_RS39025 or (SEEE1745_RS36485 and SEEE1745_RS36490 and SEEE1745_RS36480) or SEEE1745_RS39030

34. Deoxyguanylate Kinase (dGMP:ATP), EC 2.7.4.12, 2.7.4.13, 2.7.4.8
   ATP + dGMP ⇌ ADP + dGDP  (cytosol)
   Genes: SEEE1745_RS27445

35. adenylate kinase (dGTP)
   AMP + dGTP ⇌ ADP + dGDP  (cytosol)
   Genes: 886727.3.1502_17.peg

36. Nucleoside-Diphosphate Kinase (ATP:dGDP), EC 2.7.4.6
   ATP + dGDP ⇌ ADP + dGTP  (cytosol)
   Genes: SEEE1745_RS33410

37. Deoxyuridine Kinase (ATP:Deoxyuridine), EC 2.7.1.145, 2.7.1.21
   ATP + Deoxyuridine → ADP + dUMP + H+  (cytosol)
   Genes: SEEE1745_RS46130

38. Thymidylate Synthase, EC 2.1.1.45
   dUMP + 5,10-Methylenetetrahydrofolate → 7,8-Dihydrofolate + dTMP  (cytosol)
   Genes: 886727.3.2436_20.peg

39. DTMP Kinase, EC 2.7.4.12, 2.7.4.13, 2.7.4.9
   ATP + dTMP → ADP + dTDP  (cytosol)
   Genes: SEEE1745_RS43320

40. adenylate kinase (dTTP)
   AMP + dTTP ⇌ ADP + dTDP  (cytosol)
   Genes: 886727.3.1502_17.peg

41. Nucleoside-Diphosphate Kinase (ATP:dTDP), EC 2.7.4.6
   ATP + dTDP ⇌ ADP + dTTP  (cytosol)
   Genes: SEEE1745_RS33410

42. Deoxyuridine Phosphorylase, EC 2.4.2.1, 2.4.2.2, 2.4.2.3, 2.4.2.4
   Deoxyuridine + phosphate ⇌ 2-Deoxy-D-ribose 1-phosphate + uracil  (cytosol)
   Genes: SEEE1745_RS25905

43. guanosine-5-triphosphate,3-diphosphate diphosphatase, EC 3.6.1.40
   Guanosine 3-diphosphate 5-triphosphate + H2O → H+ + phosphate + Guanosine 3,5-bis(diphosphate)  (cytosol)
   Genes: SEEE1745_RS24875

44. guanosine-3,5-bis(diphosphate) 3-diphosphatase, EC 3.1.7.2
   H2O + Guanosine 3,5-bis(diphosphate) → GDP + Diphosphate  (cytosol)
   Genes: SEEE1745_RS35735 or SEEE1745_RS27455

45. Inosine hydrolase, EC 3.2.2.8
   H2O + Inosine → Hypoxanthine + D-ribose  (cytosol)
   Genes: SEEE1745_RS25520

46. Nucleoside-Diphosphate Kinase (ATP:GDP), EC 2.7.4.6
   ATP + GDP ⇌ ADP + GTP  (cytosol)
   Genes: SEEE1745_RS33410

47. 5-Nucleotidase (dAMP), EC 3.1.3.5, 3.1.3.89
   dAMP(2-) + H2O → 2-deoxyadenosine + phosphate  (cytosol)
   Genes: SEEE1745_RS25615 or SEEE1745_RS27050

48. Deoxyadenosine Deaminase, EC 3.5.4.4
   2-deoxyadenosine + H2O + H+ → Deoxyinosine + Ammonium  (cytosol)
   Genes: SEEE1745_RS44625

49. 5-Nucleotidase (AMP), EC 3.1.3.5
   AMP + H2O → Adenosine + phosphate  (cytosol)
   Genes: SEEE1745_RS27050 or SEEE1745_RS25615

50. 5-Nucleotidase (dGMP), EC 3.1.3.5, 3.1.3.89
   dGMP + H2O → Deoxyguanosine + phosphate  (cytosol)
   Genes: SEEE1745_RS25615 or SEEE1745_RS27050

51. Ribonucleoside-Diphosphate Reductase (ADP), EC 1.17.4.1
   ADP + Reduced thioredoxin → dADP + H2O + Oxidized thioredoxin  (cytosol)
   Genes: SEEE1745_RS39025 or (SEEE1745_RS36480 and SEEE1745_RS36490 and SEEE1745_RS36485) or SEEE1745_RS39030

52. adenylate kinase (dATP)
   AMP + dATP ⇌ ADP + dADP  (cytosol)
   Genes: 886727.3.1502_17.peg

53. guanylate kinase (GMPdATP), EC 2.7.4.8
   dATP + GMP ⇌ dADP + GDP  (cytosol)
   Genes: SEEE1745_RS27445

54. Nucleoside-Diphosphate Kinase (ATP:dADP), EC 2.7.4.6
   ATP + dADP ⇌ ADP + dATP  (cytosol)
   Genes: SEEE1745_RS33410

55. ATP:AMP Phosphotransferase Ec:2.7.4.11
   ATP + dAMP(2-) ⇌ ADP + dADP  (cytosol)
   Genes: SEEE1745_RS31120

56. Ribonucleoside-Diphosphate Reductase (GDP), EC 1.17.4.1
   GDP + Reduced thioredoxin → dGDP + H2O + Oxidized thioredoxin  (cytosol)
   Genes: SEEE1745_RS39025 or (SEEE1745_RS36485 and SEEE1745_RS36490 and SEEE1745_RS36480) or SEEE1745_RS39030

57. Ribonucleoside-Diphosphate Reductase (UDP), EC 1.17.4.1
   Reduced thioredoxin + UDP → dUDP + H2O + Oxidized thioredoxin  (cytosol)
   Genes: SEEE1745_RS39025 or (SEEE1745_RS36480 and SEEE1745_RS36490 and SEEE1745_RS36485) or SEEE1745_RS39030

58. ribonucleoside-triphosphate reductase (ATP), EC 1.17.4.2
   ATP + Reduced thioredoxin → dATP + H2O + Oxidized thioredoxin  (cytosol)
   Genes: SEEE1745_RS40105

59. ribonucleoside-triphosphate reductase (GTP), EC 1.17.4.2
   GTP + Reduced thioredoxin → dGTP + H2O + Oxidized thioredoxin  (cytosol)
   Genes: SEEE1745_RS40105

60. Sulfate Adenylyltransferase, EC 2.7.7.4
   ATP + H+ + sulfate → 5-adenylyl sulfate(2-) + Diphosphate  (cytosol)
   Genes: 886727.3.2514_10.peg or 886727.3.2515_9.peg

61. Adenylyl-Sulfate Kinase, EC 2.7.1.25
   5-adenylyl sulfate(2-) + ATP → ADP + H+ + Phosphoadenosine phosphosulfate  (cytosol)
   Genes: 886727.3.2516.peg

62. Thymidine Kinase (ATP:Thymidine), EC 2.7.1.145, 2.7.1.21
   ATP + Thymidine → ADP + dTMP + H+  (cytosol)
   Genes: SEEE1745_RS46130

63. uridylate kinase (UMP), EC 2.7.4.22
   ATP + UMP → ADP + UDP  (cytosol)

64. Adenylosuccinate Synthase, EC 6.3.4.4
   L-aspartate + GTP + IMP → N6-(1,2-Dicarboxyethyl)-AMP + GDP + 2 H+ + phosphate  (cytosol)
   Genes: 886727.3.3497.peg

65. ITPcytidine 5-phosphotransferase, EC 2.7.4.14
   Cytidine + ITP(3-) → CMP + H+ + IDP(3-)  (cytosol)
   Genes: SEEE1745_RS32100

66. Nucleoside-Diphosphate Kinase (ATP:IDP), EC 2.7.4.6
   ATP + IDP(3-) ⇌ ADP + ITP(3-)  (cytosol)
   Genes: SEEE1745_RS33410

67. Guanylate Kinase (GMP:ATP), EC 2.7.4.8
   ATP + GMP ⇌ ADP + GDP  (cytosol)
   Genes: SEEE1745_RS27445

68. GMP Reductase, EC 1.7.1.7
   GMP + 2 H+ + NADPH → IMP + NADP+ + Ammonium  (cytosol)
   Genes: 886727.3.872.peg

69. IMP Dehydrogenase, EC 1.1.1.205
   H2O + IMP + NAD+ → H+ + NADH + Xanthosine 5-phosphate  (cytosol)
   Genes: 886727.3.1970_19.peg

70. GMP Synthase, EC 6.3.5.2
   ATP + L-glutamine + H2O + Xanthosine 5-phosphate → AMP + L-glutamate + GMP + 2 H+ + Diphosphate  (cytosol)
   Genes: 886727.3.1971_17.peg

71. 5-Nucleotidase (GMP), EC 3.1.3.5
   GMP + H2O → Guanosine + phosphate  (cytosol)
   Genes: SEEE1745_RS25615 or SEEE1745_RS27050

72. Guanosine ribohydrolase, EC 3.2.2.1
   Guanosine + H2O → Guanine + D-ribose  (cytosol)
   Genes: SEEE1745_RS25520

73. guanosine kinase, EC 2.7.1.73
   ATP + Guanosine → ADP + GMP + H+  (cytosol)
   Genes: SEEE1745_RS31135

74. 5-Nucleotidase (XMP), EC 3.1.3.5
   H2O + Xanthosine 5-phosphate → phosphate + xanthosine  (cytosol)
   Genes: SEEE1745_RS27050 or SEEE1745_RS25615

75. Xanthosine hydrolase, EC 3.2.2.8
   H2O + xanthosine → D-ribose + Xanthine  (cytosol)
   Genes: SEEE1745_RS25520

Genes: SEEE1745_RS40250, 886727.3.1502_17.peg, SEEE1745_RS31120, SEEE1745_RS34510, SEEE1745_RS25000, SEEE1745_RS34590, 886727.3.2516.peg, 886727.3.3497.peg, SEEE1745_RS29835, SEEE1745_RS27890, SEEE1745_RS40245, SEEE1745_RS35780, SEEE1745_RS29260, SEEE1745_RS32100, SEEE1745_RS44625, SEEE1745_RS29265, SEEE1745_RS27445, SEEE1745_RS43320, SEEE1745_RS46130, SEEE1745_RS25905, 886727.3.872.peg, 886727.3.1971_17.peg, SEEE1745_RS25520, SEEE1745_RS31135, SEEE1745_RS24875, 886727.3.1970_19.peg, SEEE1745_RS33410, 886727.3.1989_16.peg, SEEE1745_RS27050, SEEE1745_RS25615, SEEE1745_RS35735, SEEE1745_RS27455, SEEE1745_RS32910, SEEE1745_RS39025, SEEE1745_RS36480, SEEE1745_RS36490, SEEE1745_RS36485, SEEE1745_RS39030, SEEE1745_RS40105, 886727.3.2514_10.peg, 886727.3.2515_9.peg, 886727.3.2436_20.peg